One subsystem of Phaseolus_vulgaris_SEED_model (dengxiao01/model_contorl), a genome-scale metabolic model of Phaseolus vulgaris: 6 reactions and 3 genes.
The model file names no subsystems; reactions are grouped by the subsystem or pathway that their identifiers have in BiGG, VMH, KEGG or MetaCyc, so a group may be only a fragment of its pathway.

- NADPH + O2 + H+ + Palmitate → H2O + NADP + 16-Hydroxypalmitate in the cytosol_0. Hexadecanoic acid:fatty acid omega-hydroxylase (EC 1.14.-.-, 1.14.13.-), encoded by Phvul.011G092100.1 or Phvul.010G099900.1 or Phvul.002G290700.1.
- NADPH + O2 + H+ + Palmitate → H2O + NADP + 16-Hydroxypalmitate in the endoplasmic_Reticulum_0. Hexadecanoic acid:fatty acid omega-hydroxylase (EC 1.14.-.-, 1.14.13.-), encoded by Phvul.011G092100.1 or Phvul.010G099900.1 or Phvul.002G290700.1.
- NADPH + O2 + H+ + 8-(3-octyloxiran-2-yl)octanoate → H2O + NADP + 18,9(10)-HEpSTA(1-) in the cytosol_0. cis 9 10 epoxystearate NADPH oxygen oxidoreductase 18 hydroxylating (EC 1.14.-.-, 1.14.13.-), encoded by Phvul.011G092100.1 or Phvul.010G099900.1 or Phvul.002G290700.1.
- NADPH + O2 + H+ + 8-(3-octyloxiran-2-yl)octanoate → H2O + NADP + 18,9(10)-HEpSTA(1-) in the endoplasmic_Reticulum_0. cis 9 10 epoxystearate NADPH oxygen oxidoreductase 18 hydroxylating r0 (EC 1.14.-.-, 1.14.13.-), encoded by Phvul.011G092100.1 or Phvul.010G099900.1 or Phvul.002G290700.1.
- NADPH + O2 + H+ + 9,10-Dihydroxystearic acid → H2O + NADP + 9,10,18-Trihydroxystearate in the cytosol_0. 9,10-dihydroxystearate,NADPH:oxygen oxidoreductase (18-hydroxylating) (EC 1.14.-.-, 1.14.13.-), encoded by Phvul.011G092100.1 or Phvul.010G099900.1 or Phvul.002G290700.1.
- NADPH + O2 + H+ + 9,10-Dihydroxystearic acid → H2O + NADP + 9,10,18-Trihydroxystearate in the endoplasmic_Reticulum_0. 9,10-dihydroxystearate,NADPH:oxygen oxidoreductase (18-hydroxylating) (EC 1.14.-.-, 1.14.13.-), encoded by Phvul.011G092100.1 or Phvul.010G099900.1 or Phvul.002G290700.1.

Genes: Phvul.011G092100.1, Phvul.010G099900.1, Phvul.002G290700.1

Subsystem: Cutin, suberine and wax biosynthesis